S29_minglc_871_04-11-2021 (andreas-wagner-uzh/community-assembly-2022): Fructose and mannose metabolism
Organism: an organism or community that the file does not name
8 reactions.
The model file names no subsystems; reactions are grouped by the subsystem or pathway that their identifiers have in BiGG, VMH, KEGG or MetaCyc, so a group may be only a fragment of its pathway.

reaction | equation | compartment | EC | gene rule | PMID
D-Fructose 1-phosphate D-glyceraldehyde-3-phosphate-lyase | D-fructose-1-phosphate ⇌ Glycerone-phosphate + glyald | cytosol | - | - | -
L-Rhamnonate hydro-lyase | L-Rhamnonate ⇌ H2O + 2-Dehydro-3-deoxy-L-rhamnonate | cytosol | - | - | -
D-Mannitol:NADP+ 2-oxidoreductase | NADP + mnl ⇌ NADPH + H+ + fru | cytosol | - | - | -
D-Glucitol:NAD+ 2-oxidoreductase | NAD + sbt-D ⇌ NADH + H+ + fru | cytosol | - | - | -
D-Sorbitol:(acceptor) 1-oxidoreductase | L-Sorbose + fadh2 → FAD + sbt-D | cytosol | - | - | -
D-sorbitol-6-phosphate:NAD 2-oxidoreductase | NAD + sbt6p ⇌ NADH + H+ + 6-O-phosphonato-beta-D-fructofuranose | cytosol | - | - | -
6-phosphofructokinase (pyrophosphate) | PPi + 6-O-phosphonato-beta-D-fructofuranose ⇌ Phosphate + 1,6-di-O-phosphonato-beta-D-fructofuranose | cytosol | - | - | -
L-Rhamnofuranose:NAD+ 1-oxidoreductase | NAD + L-Rhamnofuranose ⇌ NADH + H+ + L-Rhamno-1,4-lactone | cytosol | - | - | -